1003201.3 (emmamglass/PATHGENN): Glycerophospholipid metabolism
Organism: Rickettsia typhi str. TH1527
9 reactions and 7 genes.
The model file names no subsystems; reactions are grouped by the subsystem or pathway that their identifiers have in BiGG, VMH, KEGG or MetaCyc, so a group may be only a fragment of its pathway.
Gene identifiers with a prefix, such as rpr:RP241, appear to be sequence matches in KEGG and can belong to other species.

1. Phsophatidyl-L-serine carboxy-lyase (rxn06090_c), EC 4.1.1.65
   ps_BS + H+ ⇌ Phosphatidylethanolamine + CO2  (cytosol)
   Genes: rpr:RP241

2. Phosphatidylethanolamine phosphatidohydrolase (rxn06086_c), EC 3.1.4.4
   H2O + Phosphatidylethanolamine ⇌ 1,2-diacyl-sn-glycerol 3-phosphate + H+ + Aminoethanol  (cytosol)
   Genes: rty:RT0807

3. Phosphatidylcholine phosphatidohydrolase (rxn05963_c), EC 3.1.4.4
   Lecithin + H2O ⇌ Choline + H+ + 1,2-diacyl-sn-glycerol 3-phosphate  (cytosol)
   Genes: rty:RT0807

4. CTP:phosphatidate cytidyltransferase (rxn06043_c), EC 2.7.7.41
   CTP + 1,2-diacyl-sn-glycerol 3-phosphate ⇌ PPi + CDP-diacylglycerol  (cytosol)
   Genes: rty:RT0410

5. Cdp-Diacylglycerol:Phosphatidylglycerol 3-Phosphatidyltransferase (rxn06081_c), EC 2.7.8.-
   CDP-diacylglycerol + Phosphatidylglycerol ⇌ Cardiolipin + CMP + H+  (cytosol)
   Genes: rty:RT0081

6. S-adenosylmethionine:diacylglycerylhomoserine N-methyltransferase (diacylglyceryl-N,N,N-trimethylhomoserine-forming) (rxn15943_c)
   DGHS + 3 S-Adenosyl-L-methionine ⇌ DGTS + 3 S-Adenosyl-homocysteine + 3 H+  (cytosol)
   Genes: pht:BLM14_04745

7. Phosphatidylglycerophosphate phosphohydrolase (rxn06080_c), EC 3.1.3.27
   Phosphatidylglycerophosphate + H2O ⇌ Phosphatidylglycerol + Phosphate  (cytosol)
   Genes: rty:RT0735

8. 1.1.1.8-RXN (rxn37873_c), EC 1.1.1.94
   Glycerol-3-phosphate + NAD ⇌ NADH + H+ + Glycerone-phosphate  (cytosol)
   Genes: rty:RT0429

9. Glycerol-3-Phosphate Dehydrogenase (Nad(P)+)-(Nadp) (rxn31786_c), EC 1.1.1.94
   NADP + Glycerol-3-phosphate ⇌ NADPH + H+ + Glycerone-phosphate  (cytosol)
   Genes: rty:RT0429

Genes: rpr:RP241, rty:RT0807, pht:BLM14_04745, rty:RT0735, rty:RT0429, rty:RT0081, rty:RT0410